Transport, extracellular in Prevotella salivae DSM 15606
Subsystem of EMBL GEMs Prevotella salivae DSM 15606, a genome-scale metabolic model of Prevotella salivae DSM 15606. It holds 30 reactions and 8 genes.
The model file names no subsystems; reactions are grouped by the subsystem or pathway that their identifiers have in BiGG, VMH, KEGG or MetaCyc, so a group may be only a fragment of its pathway.

1. Acetaldehyde reversible transport
   Acetaldehyde [extracellular space] <-> Acetaldehyde [cytosol]
   Genes: none (spontaneous)

2. D arabinose reversible transport
   D Arabinose [extracellular space] <-> D Arabinose [cytosol]

3. Choline transport via proton symport
   Choline [extracellular space] + H+ [extracellular space] <-> Choline [cytosol] + H+ [cytosol]

4. CO2 transporter via diffusion
   CO2 [extracellular space] <-> CO2 [cytosol]
   Genes: none (spontaneous)

5. Deoxyadenosine transport in via proton symport
   Deoxyadenosine [extracellular space] + H+ [extracellular space] -> Deoxyadenosine [cytosol] + H+ [cytosol]
   Genes: WP_007135427.1

6. Deoxycytidine transport in via proton symport
   Deoxycytidine [extracellular space] + H+ [extracellular space] -> Deoxycytidine [cytosol] + H+ [cytosol]
   Genes: WP_007135427.1

7. Deoxyguanosine transport in via proton symport
   Deoxyguanosine [extracellular space] + H+ [extracellular space] -> Deoxyguanosine [cytosol] + H+ [cytosol]
   Genes: WP_007135427.1

8. Deoxyinosine transport in via proton symport
   Deoxyinosine [extracellular space] + H+ [extracellular space] -> Deoxyinosine [cytosol] + H+ [cytosol]
   Genes: WP_007135427.1

9. Deoxyuridine transport in via proton symport
   Deoxyuridine [extracellular space] + H+ [extracellular space] -> Deoxyuridine [cytosol] + H+ [cytosol]
   Genes: WP_007135427.1

10. Ethanolamine transport via diffusion  extracellular
   Ethanolamine [extracellular space] <-> Ethanolamine [cytosol]

11. L-fucose transport via proton symport
   L-Fucose [extracellular space] + H+ [extracellular space] <-> L-Fucose [cytosol] + H+ [cytosol]
   Genes: WP_007134445.1

12. D glucosamine 6 phosphate reversible uniport
   D-Glucosamine 6-phosphate [extracellular space] <-> D-Glucosamine 6-phosphate [cytosol]

13. D-glucose transport in via proton symport
   D-Glucose [extracellular space] + H+ [extracellular space] -> D-Glucose [cytosol] + H+ [cytosol]
   Genes: WP_007134445.1

14. Glycolate transport via proton symport, reversible
   Glycolate [extracellular space] + H+ [extracellular space] <-> Glycolate [cytosol] + H+ [cytosol]

15. Guanosine transport in via proton symport
   Guanosine [extracellular space] + H+ [extracellular space] -> Guanosine [cytosol] + H+ [cytosol]
   Genes: WP_007135427.1

16. H2O transport via diffusion
   H2O [extracellular space] <-> H2O [cytosol]
   Genes: none (spontaneous)

17. H2St
   Hydrogen sulfide [extracellular space] <-> Hydrogen sulfide [cytosol]
   Genes: none (spontaneous)

18. Potassium reversible transport  via proton symport
   H+ [extracellular space] + Potassium [extracellular space] -> H+ [cytosol] + Potassium [cytosol]
   Genes: WP_007135507.1 or WP_007135788.1

19. Lactose transport via proton symport
   H+ [extracellular space] + Lactose [extracellular space] <-> H+ [cytosol] + Lactose [cytosol]

20. Nicotinic acid transport
   Nicotinate [extracellular space] -> Nicotinate [cytosol]

21. Sodium proton antiporter  HNA is 11
   Sodium [cytosol] + H+ [extracellular space] -> H+ [cytosol] + Sodium [extracellular space]
   Genes: WP_007133607.1

22. Ammonia reversible transport
   Ammonium [extracellular space] <-> Ammonium [cytosol]
   Genes: none (spontaneous)

23. NMN permease
   NMN [extracellular space] -> NMN [cytosol]
   Genes: WP_007134337.1

24. O2 transport  diffusion
   O2 [extracellular space] <-> O2 [cytosol]
   Genes: none (spontaneous)

25. Phosphate reversible transport via symport
   H+ [extracellular space] + Phosphate [extracellular space] <-> H+ [cytosol] + Phosphate [cytosol]
   Genes: WP_007133417.1

26. Spermidine transport out via proton antiport
   Spermidine [cytosol] + H+ [extracellular space] -> H+ [cytosol] + Spermidine [extracellular space]

27. Thiamine transport in via proton symport
   H+ [extracellular space] + Thiamin [extracellular space] -> H+ [cytosol] + Thiamin [cytosol]

28. Uracil transport via facilated diffusion
   Uracil [extracellular space] <-> Uracil [cytosol]
   Genes: WP_007135189.1

29. Uridine transport in via proton symport
   H+ [extracellular space] + Uridine [extracellular space] -> H+ [cytosol] + Uridine [cytosol]
   Genes: WP_007135427.1

30. Xanthosine transport in via proton symport
   H+ [extracellular space] + Xanthosine [extracellular space] <-> H+ [cytosol] + Xanthosine [cytosol]
   Genes: WP_007135427.1

Genes: WP_007135427.1, WP_007134445.1, WP_007135507.1, WP_007135788.1, WP_007133607.1, WP_007134337.1, WP_007133417.1, WP_007135189.1